One subsystem of Parabacteroides distasonis ATCC 8503 (maitevs/proyecto_redes), a genome-scale metabolic model of Parabacteroides distasonis ATCC 8503: 27 reactions and 9 genes.
The model file names no subsystems; reactions are grouped by the subsystem or pathway that their identifiers have in BiGG, VMH, KEGG or MetaCyc, so a group may be only a fragment of its pathway.

reaction | equation | compartment | EC | gene rule | PMID
Endotoxin Synthesis (lauroyl transferase) | Dodecanoyl-ACP (n-C12:0ACP) + KDO(2)-lipid IV(A) -> Acyl carrier protein + KDO(2)-lipid IV(A) with laurate | cytosol | 2.3.1.241 | 435591.18.peg.43 | -
UDP-N-acetylglucosamine acyltransferase | (R)-3-hydroxytetradecanoyl-ACP + UDP-N-acetyl-alpha-D-glucosamine(2-) <-> Acyl carrier protein + UDP-3-O-(3-hydroxytetradecanoyl)-N-acetylglucosamine | cytosol | 2.3.1.129 | 435591.18.peg.381 or 435591.18.peg.2140 | -
UDP-3-O-acetylglucosamine deacetylase | H2O + UDP-3-O-(3-hydroxytetradecanoyl)-N-acetylglucosamine -> Acetate + UDP-3-O-(3-hydroxytetradecanoyl)-D-glucosamine | cytosol | 3.5.1.108 | - | -
UDP-3-O-(3-hydroxymyristoyl)glucosamine acyltransferase | (R)-3-hydroxytetradecanoyl-ACP + UDP-3-O-(3-hydroxytetradecanoyl)-D-glucosamine -> Acyl carrier protein + H+ + UDP-2,3-bis(3-hydroxytetradecanoyl)glucosamine | cytosol | 2.3.1.191 | 435591.18.peg.2138 | -
UDP-sugar hydrolase | H2O + UDP-2,3-bis(3-hydroxytetradecanoyl)glucosamine -> 2 H+ + 2,3-Bis(3-hydroxytetradecanoyl)-beta-D-glucosaminyl 1-phosphate + UMP | cytosol | 3.6.1.54 | - | -
Lipid A disaccaride synthase | 2,3-Bis(3-hydroxytetradecanoyl)-beta-D-glucosaminyl 1-phosphate + UDP-2,3-bis(3-hydroxytetradecanoyl)glucosamine -> H+ + Lipid A Disaccharide + UDP | cytosol | 2.4.1.182 | 435591.18.peg.2673 | -
Tetraacyldisaccharide 4kinase | ATP-energy + Lipid A Disaccharide -> ADP + H+ + 2,3,23-Tetrakis(beta-hydroxymyristoyl)-D-glucosaminyl-1,6-beta-D-glucosamine 1,4-bisphosphate | cytosol | 2.7.1.130 | 435591.18.peg.4023 | -
3-deoxy-D-manno-octulosonic acid transferase | CMP-3-deoxy-D-manno-octulosonate + 2,3,23-Tetrakis(beta-hydroxymyristoyl)-D-glucosaminyl-1,6-beta-D-glucosamine 1,4-bisphosphate -> CMP + H+ + KDO-lipid IV(A) | cytosol | 2.4.99.12 | - | -
Endotoxin Synthesis (myristoyl transferase) | KDO(2)-lipid IV(A) with laurate + Myristoyl-ACP (n-C14:0ACP) -> Acyl carrier protein + KDO(2)-lipid (A) | cytosol | 2.3.1.243 | - | -
Heptosyltransferase I (LPS core synthesis) | ADP-L-glycero-D-manno-heptose + KDO(2)-lipid (A) -> ADP + H+ + Heptosyl-kdo2-lipidA | cytosol | 2.4 | - | -
Heptosyltransferase II (LPS core synthesis) | ADP-L-glycero-D-manno-heptose + Heptosyl-kdo2-lipidA -> ADP + H+ + Heptosyl-heptosyl-kdo2-lipidA | cytosol | 2 | - | -
LPS heptose kinase I (LPS core synthesis) | ATP-energy + Heptosyl-heptosyl-kdo2-lipidA -> ADP + H+ + Phospho-heptosyl-heptosyl-kdo2-lipidA | cytosol | - | - | -
Heptosyltransferase III (LPS core synthesis) | ADP-L-glycero-D-manno-heptose + Phospho-heptosyl-heptosyl-kdo2-lipidA -> ADP + H+ + Heptosyl-phospho-heptosyl-heptosyl-kdo2-lipidA | cytosol | - | - | -
LPS heptose kinase II (LPS core synthesis) | ATP-energy + Heptosyl-phospho-heptosyl-heptosyl-kdo2-lipidA -> ADP + H+ + Phospho-heptosyl-phospho-heptosyl-heptosyl-kdo2-lipidA | cytosol | - | - | -
3-deoxy-D-manno-octulosonic acid transferase III (LPS core biosynthesis) | CMP-3-deoxy-D-manno-octulosonate + Phospho-heptosyl-phospho-heptosyl-heptosyl-kdo2-lipidA -> CMP + H+ + Kdo-phospho-heptosyl-phospho-heptosyl-heptosyl-kdo2-lipidA | cytosol | - | - | -
Rhamnosyltransferase I (LPS core biosynthesis) | DTDP-L-rhamnose + Kdo-phospho-heptosyl-phospho-heptosyl-heptosyl-kdo2-lipidA -> DTDP + H+ + Inner core oligosaccharide lipid A (E coli) | cytosol | - | - | -
Glucosyltransferase I (LPS core synthesis) | Inner core oligosaccharide lipid A (E coli) + UDPglucose -> Glucosyl-inner core oligosaccharide lipid A + H+ + UDP | cytosol | - | - | -
Galactosyltransferase I (LPS core synthesis) | Glucosyl-inner core oligosaccharide lipid A + UDPglucose -> Galactosyl-glucosyl-inner core oligosaccharide lipid A + H+ + UDP | cytosol | - | - | -
Glucosyltransferase II (LPS core synthesis) | Galactosyl-glucosyl-inner core oligosaccharide lipid A + UDPglucose -> Glucosyl-galactosyl-glucosyl-inner core oligosaccharide lipid A + H+ + UDP | cytosol | - | - | -
Glucosyltransferase III (LPS core synthesis) | Glucosyl-galactosyl-glucosyl-inner core oligosaccharide lipid A + UDPglucose -> Glucosyl-glucosyl-galactosyl-glucosyl-inner core oligosaccharide lipid A + H+ + UDP | cytosol | - | - | -
Heptosyltransferase IV (LPS core synthesis) | ADP-L-glycero-D-manno-heptose + Glucosyl-glucosyl-galactosyl-glucosyl-inner core oligosaccharide lipid A -> ADP + Core oligosaccharide lipid A + H+ | cytosol | 2.4.1.56 | - | -
D-glycero-D-manno-heptose 7-phosphate kinase | ATP-energy + D-Glycero-D-manno-heptose 7-phosphate -> ADP + D-Glycero-D-manno-heptose 1,7-bisphosphate + H+ | cytosol | - | - | -
D-glycero-D-manno-heptose 1,7-bisphosphate phosphatase | D-Glycero-D-manno-heptose 1,7-bisphosphate + H2O -> D-Glycero-D-manno-heptose 1-phosphate + phosphate | cytosol | - | - | -
D-glycero-D-manno-hepose 1-phosphate adenyltransferase | ATP-energy + D-Glycero-D-manno-heptose 1-phosphate + H+ -> ADP-D-glycero-D-manno-heptose + Diphosphate | cytosol | 2.7.7.70 | - | -
ADP-D-glycero-D-manno-heptose epimerase | ADP-D-glycero-D-manno-heptose -> ADP-L-glycero-D-manno-heptose | cytosol | 5.1.3.20 | - | -
3-deoxy-manno-octulosonate-8-phosphatase | H2O + 3-Deoxy-D-manno-octulosonate 8-phosphate -> 3-Deoxy-D-manno-2-octulosonate + phosphate | cytosol | 3.1.3.45 | 435591.18.peg.165 | -
3-deoxy-manno-octulosonate cytidylyltransferase | CTP + 3-Deoxy-D-manno-2-octulosonate -> CMP-3-deoxy-D-manno-octulosonate + Diphosphate | cytosol | 2.7.7.38 | 435591.18.peg.2668 or 435591.18.peg.521 | -

Genes: 435591.18.peg.43, 435591.18.peg.2668, 435591.18.peg.521, 435591.18.peg.165, 435591.18.peg.2673, 435591.18.peg.4023, 435591.18.peg.2138, 435591.18.peg.381, 435591.18.peg.2140

Subsystem: Lipopolysaccharide Biosynthesis / Recycling